Pathway: Metabolic pathways - Vibrio parahaemolyticus BB22OP (part 3 of 9)
KEGG pathway vpb01100
Organism: Vibrio parahaemolyticus BB22OP (Prokaryotes > Bacteria > other Gammaproteobacteria > Vibrio)
Derived from the reference map by orthology, which does not show that the pathway is active here.

[Gluconeogenesis, oxaloacetate => fructose-6P (module M00003, complete in this genome)]
3) 2-Phospho-D-glycerate <=> 3-Phospho-D-glycerate (R01518, EC 5.4.2.12). Catalysed by 2,3-bisphosphoglycerate-independent phosphoglycerate mutase: VPBB_2679.
4) 3-Phospho-D-glycerate <=> 3-Phospho-D-glyceroyl phosphate. ATP + 3-Phospho-D-glycerate <=> ADP + 3-Phospho-D-glyceroyl phosphate (R01512, EC 2.7.2.3). Catalysed by phosphoglycerate kinase: VPBB_2420.
5) 3-Phospho-D-glyceroyl phosphate <=> D-Glyceraldehyde 3-phosphate. D-Glyceraldehyde 3-phosphate + Orthophosphate + NAD+ <=> 3-Phospho-D-glyceroyl phosphate + NADH + H+ (R01061, EC 1.2.1.12). Catalysed by glyceraldehyde 3-phosphate dehydrogenase (phosphorylating): VPBB_A1130.
6) D-Glyceraldehyde 3-phosphate <=> Glycerone phosphate (R01015, EC 5.3.1.1). Catalysed by triosephosphate isomerase (TIM): VPBB_0251.
7) Glycerone phosphate + D-Glyceraldehyde 3-phosphate <=> D-Fructose 1,6-bisphosphate. D-Fructose 1,6-bisphosphate <=> Glycerone phosphate + D-Glyceraldehyde 3-phosphate (R01068, EC 4.1.2.13). Catalysed by fructose-bisphosphate aldolase, class II: VPBB_2419.
8) D-Fructose 1,6-bisphosphate <=> D-Fructose 6-phosphate. D-Fructose 1,6-bisphosphate + H2O <=> D-Fructose 6-phosphate + Orthophosphate (R00762, EC 3.1.3.11). Catalysed by fructose-1,6-bisphosphatase II: VPBB_0257; fructose-1,6-bisphosphatase I: VPBB_0323.

[PreQ1 biosynthesis, GTP => 7-Aminomethyl-7-deazaguanine (module M00988, complete in this genome)]
1) GTP <=> Formamidopyrimidine nucleoside triphosphate. Reaction R00428 (VPBB_A1069), as in step 1 of module M00126.
2) Formamidopyrimidine nucleoside triphosphate <=> 2,5-Diaminopyrimidine nucleoside triphosphate. Reaction R05046 (VPBB_A1069), as in step 2 of module M00126.
3) 2,5-Diaminopyrimidine nucleoside triphosphate <=> 2,5-Diamino-6-(5'-triphosphoryl-3',4'-trihydroxy-2'-oxopentyl)-amino-4-oxopyrimidine. Reaction R05048 (VPBB_A1069), as in step 3 of module M00126.
4) 2,5-Diamino-6-(5'-triphosphoryl-3',4'-trihydroxy-2'-oxopentyl)-amino-4-oxopyrimidine <=> 7,8-Dihydroneopterin 3'-triphosphate. Reaction R04639 (VPBB_A1069), as in step 4 of module M00126.
5) 7,8-Dihydroneopterin 3'-triphosphate <=> 6-Carboxy-5,6,7,8-tetrahydropterin. 7,8-Dihydroneopterin 3'-triphosphate + H2O <=> 6-Carboxy-5,6,7,8-tetrahydropterin + Acetaldehyde + Triphosphate (R09959, EC 4.1.2.50). Catalysed by 6-pyruvoyltetrahydropterin/6-carboxytetrahydropterin synthase: VPBB_1734.
6) 6-Carboxy-5,6,7,8-tetrahydropterin <=> 7-Carboxy-7-carbaguanine. 6-Carboxy-5,6,7,8-tetrahydropterin <=> 7-Carboxy-7-carbaguanine + Ammonia (R10002, EC 4.3.99.3). Catalysed by 7-carboxy-7-deazaguanine synthase: VPBB_1499.
7) 7-Carboxy-7-carbaguanine <=> 7-Cyano-7-carbaguanine. 2 ATP + Ammonia + 7-Carboxy-7-carbaguanine <=> 2 AMP + 2 Diphosphate + 7-Cyano-7-carbaguanine (R09978, EC 6.3.4.20). Catalysed by 7-cyano-7-deazaguanine synthase: VPBB_1498.
8) 7-Cyano-7-carbaguanine <=> 7-Aminomethyl-7-carbaguanine. 7-Aminomethyl-7-carbaguanine + 2 NADP+ <=> 7-Cyano-7-carbaguanine + 2 NADPH + 2 H+ (R07605, EC 1.7.1.13). Catalysed by 7-cyano-7-deazaguanine reductase: VPBB_0672.

[Methylcitrate cycle (module M00982, complete in this genome)]
1) Oxaloacetate + Propanoyl-CoA <=> 2-Methylcitrate. 2-Methylcitrate + CoA <=> Propanoyl-CoA + Oxaloacetate + H2O (R00931, EC 2.3.3.5). Catalysed by 2-methylcitrate synthase: VPBB_1507.
2) 2-Methylcitrate <=> 2-Methyl-trans-aconitate. 2-Methylcitrate <=> 2-Methyl-trans-aconitate + H2O (R11263, EC 4.2.1.117). Catalysed by 2-methylcitrate dehydratase (2-methyl-trans-aconitate forming): VPBB_1506.
3) 2-Methyl-trans-aconitate <=> (Z)-But-2-ene-1,2,3-tricarboxylate (R11264, EC 5.3.3.-). Catalysed by 2-methylaconitate isomerase: VPBB_1505.
4) (Z)-But-2-ene-1,2,3-tricarboxylate <=> (2S,3R)-3-Hydroxybutane-1,2,3-tricarboxylate. (2S,3R)-3-Hydroxybutane-1,2,3-tricarboxylate <=> (Z)-But-2-ene-1,2,3-tricarboxylate + H2O (R04425, EC 4.2.1.99). Catalysed by aconitate hydratase 2 / 2-methylisocitrate dehydratase: VPBB_2321.
5) (2S,3R)-3-Hydroxybutane-1,2,3-tricarboxylate <=> Succinate. (2S,3R)-3-Hydroxybutane-1,2,3-tricarboxylate <=> Pyruvate + Succinate (R00409, EC 4.1.3.30). Catalysed by isocitrate/methylisocitrate lyase: VPBB_0557; methylisocitrate lyase: VPBB_1508.
6) Succinate <=> Fumarate. Reaction R02164 (VPBB_0802, VPBB_0803, VPBB_0800, VPBB_0801, VPBB_2690, VPBB_2691, VPBB_2692, VPBB_2693), as in step 8 of module M00009.
7) Fumarate <=> (S)-Malate. Reaction R01082 (VPBB_1725, VPBB_2722), as in step 9 of module M00009.
8) (S)-Malate <=> Oxaloacetate. Reaction R00342 (VPBB_0334), as in step 10 of module M00009.

[Shikimate pathway, phosphoenolpyruvate + erythrose-4P => chorismate (module M00022, complete in this genome)]
1) Phosphoenolpyruvate + D-Erythrose 4-phosphate <=> 2-Dehydro-3-deoxy-D-arabino-heptonate 7-phosphate. Phosphoenolpyruvate + D-Erythrose 4-phosphate + H2O <=> 2-Dehydro-3-deoxy-D-arabino-heptonate 7-phosphate + Orthophosphate (R01826, EC 2.5.1.54). Catalysed by 3-deoxy-7-phosphoheptulonate synthase: VPBB_0520, VPBB_1476, VPBB_A1085.
2) 2-Dehydro-3-deoxy-D-arabino-heptonate 7-phosphate <=> 3-Dehydroquinate. 2-Dehydro-3-deoxy-D-arabino-heptonate 7-phosphate <=> 3-Dehydroquinate + Orthophosphate (R03083, EC 4.2.3.4). Catalysed by 3-dehydroquinate synthase: VPBB_2602.
3) 3-Dehydroquinate <=> 3-Dehydroshikimate. 3-Dehydroquinate <=> 3-Dehydroshikimate + H2O (R03084, EC 4.2.1.10). Catalysed by 3-dehydroquinate dehydratase II: VPBB_2728.
4) 3-Dehydroshikimate <=> Shikimate. Shikimate + NADP+ <=> 3-Dehydroshikimate + NADPH + H+ (R02413, EC 1.1.1.25). Catalysed by shikimate dehydrogenase: VPBB_2865.
5) Shikimate <=> Shikimate 3-phosphate. ATP + Shikimate <=> ADP + Shikimate 3-phosphate (R02412, EC 2.7.1.71). Catalysed by shikimate kinase: VPBB_2603.
6) Shikimate 3-phosphate <=> 5-O-(1-Carboxyvinyl)-3-phosphoshikimate. Phosphoenolpyruvate + Shikimate 3-phosphate <=> Orthophosphate + 5-O-(1-Carboxyvinyl)-3-phosphoshikimate (R03460, EC 2.5.1.19). Catalysed by 3-phosphoshikimate 1-carboxyvinyltransferase: VPBB_0971.
7) 5-O-(1-Carboxyvinyl)-3-phosphoshikimate <=> Chorismate. 5-O-(1-Carboxyvinyl)-3-phosphoshikimate <=> Chorismate + Orthophosphate (R01714, EC 4.2.3.5). Catalysed by chorismate synthase: VPBB_2020.

[UDP-MurNAc biosynthesis, Fru-6P => UDP-MurNAc (module M00995, complete in this genome)]
1) D-Fructose 6-phosphate <=> D-Glucosamine 6-phosphate. L-Glutamine + D-Fructose 6-phosphate <=> L-Glutamate + D-Glucosamine 6-phosphate (R00768, EC 2.6.1.16). Catalysed by glutamine---fructose-6-phosphate transaminase (isomerizing): VPBB_0366.
2) D-Glucosamine 6-phosphate <=> alpha-D-Glucosamine 1-phosphate. alpha-D-Glucosamine 1-phosphate <=> D-Glucosamine 6-phosphate (R02060, EC 5.4.2.10). Catalysed by phosphoglucosamine mutase: VPBB_2286.
3) alpha-D-Glucosamine 1-phosphate <=> N-Acetyl-alpha-D-glucosamine 1-phosphate. Acetyl-CoA + alpha-D-Glucosamine 1-phosphate <=> CoA + N-Acetyl-alpha-D-glucosamine 1-phosphate (R05332, EC 2.3.1.157). Catalysed by bifunctional UDP-N-acetylglucosamine pyrophosphorylase / glucosamine-1-phosphate N-acetyltransferase: VPBB_2916.
4) N-Acetyl-alpha-D-glucosamine 1-phosphate <=> UDP-N-acetyl-alpha-D-glucosamine. UTP + N-Acetyl-alpha-D-glucosamine 1-phosphate <=> Diphosphate + UDP-N-acetyl-alpha-D-glucosamine (R00416, EC 2.7.7.23). Catalysed by bifunctional UDP-N-acetylglucosamine pyrophosphorylase / glucosamine-1-phosphate N-acetyltransferase: VPBB_2916.
5) UDP-N-acetyl-alpha-D-glucosamine <=> UDP-N-acetyl-3-(1-carboxyvinyl)-D-glucosamine. Phosphoenolpyruvate + UDP-N-acetyl-alpha-D-glucosamine <=> UDP-N-acetyl-3-(1-carboxyvinyl)-D-glucosamine + Orthophosphate (R00660, EC 2.5.1.7). Catalysed by UDP-N-acetylglucosamine 1-carboxyvinyltransferase: VPBB_2478.
6) UDP-N-acetyl-3-(1-carboxyvinyl)-D-glucosamine <=> UDP-N-acetylmuramate. UDP-N-acetylmuramate + NAD+ <=> UDP-N-acetyl-3-(1-carboxyvinyl)-D-glucosamine + NADH + H+ (R03191, EC 1.3.1.98). Catalysed by UDP-N-acetylmuramate dehydrogenase: VPBB_2770. Alternatively: UDP-N-acetylmuramate + NADP+ <=> UDP-N-acetyl-3-(1-carboxyvinyl)-D-glucosamine + NADPH + H+ (R03192, EC 1.3.1.98). Catalysed by UDP-N-acetylmuramate dehydrogenase: VPBB_2770.

[Tryptophan biosynthesis, chorismate => tryptophan (module M00023, complete in this genome)]
1) Chorismate <=> Anthranilate. Chorismate + Ammonia <=> Anthranilate + Pyruvate + H2O (R00985, EC 4.1.3.27). Catalysed by anthranilate synthase component I: VPBB_1797; anthranilate synthase component II: VPBB_1798. Alternatively: Chorismate + L-Glutamine <=> Anthranilate + Pyruvate + L-Glutamate (R00986, EC 4.1.3.27). Catalysed by anthranilate synthase component I: VPBB_1797; anthranilate synthase component II: VPBB_1798.
2) Anthranilate <=> N-(5-Phospho-D-ribosyl)anthranilate. N-(5-Phospho-D-ribosyl)anthranilate + Diphosphate <=> Anthranilate + 5-Phospho-alpha-D-ribose 1-diphosphate (R01073, EC 2.4.2.18). Catalysed by anthranilate phosphoribosyltransferase: VPBB_1799.
3) N-(5-Phospho-D-ribosyl)anthranilate <=> 1-(2-Carboxyphenylamino)-1-deoxy-D-ribulose 5-phosphate (R03509, EC 5.3.1.24). Catalysed by indole-3-glycerol phosphate synthase / phosphoribosylanthranilate isomerase: VPBB_1800.
4) 1-(2-Carboxyphenylamino)-1-deoxy-D-ribulose 5-phosphate <=> Indoleglycerol phosphate. 1-(2-Carboxyphenylamino)-1-deoxy-D-ribulose 5-phosphate <=> Indoleglycerol phosphate + CO2 + H2O (R03508, EC 4.1.1.48). Catalysed by indole-3-glycerol phosphate synthase / phosphoribosylanthranilate isomerase: VPBB_1800.
5) Indoleglycerol phosphate <=> L-Tryptophan. L-Serine + Indoleglycerol phosphate <=> L-Tryptophan + D-Glyceraldehyde 3-phosphate + H2O (R02722, EC 4.2.1.20). Catalysed by tryptophan synthase alpha chain: VPBB_1802; tryptophan synthase beta chain: VPBB_1801, VPBB_A0534.

[De novo pyrimidine biosynthesis, glutamine (+ PRPP) => UMP (module M00051, complete in this genome)]
1) L-Glutamine <=> Carbamoyl phosphate. 2 ATP + L-Glutamine + HCO3- + H2O <=> 2 ADP + Orthophosphate + L-Glutamate + Carbamoyl phosphate (R00575, EC 6.3.5.5). Catalysed by carbamoyl-phosphate synthase large subunit: VPBB_0451; carbamoyl-phosphate synthase small subunit: VPBB_0450.
2) Carbamoyl phosphate <=> N-Carbamoyl-L-aspartate. Carbamoyl phosphate + L-Aspartate <=> Orthophosphate + N-Carbamoyl-L-aspartate (R01397, EC 2.1.3.2). Catalysed by aspartate carbamoyltransferase catalytic subunit: VPBB_2474; aspartate carbamoyltransferase regulatory subunit: VPBB_2475.
3) N-Carbamoyl-L-aspartate <=> (S)-Dihydroorotate. (S)-Dihydroorotate + H2O <=> N-Carbamoyl-L-aspartate (R01993, EC 3.5.2.3). Catalysed by dihydroorotase: VPBB_A0378.
4) (S)-Dihydroorotate <=> Orotate. (S)-Dihydroorotate + Quinone <=> Orotate + Hydroquinone (R01868, EC 1.3.5.2). Catalysed by dihydroorotate dehydrogenase: VPBB_1462.
5) Orotate + 5-Phospho-alpha-D-ribose 1-diphosphate <=> Orotidine 5'-phosphate. Orotidine 5'-phosphate + Diphosphate <=> Orotate + 5-Phospho-alpha-D-ribose 1-diphosphate (R01870, EC 2.4.2.10). Catalysed by orotate phosphoribosyltransferase: VPBB_0186.
6) Orotidine 5'-phosphate <=> UMP. Orotidine 5'-phosphate <=> UMP + CO2 (R00965, EC 4.1.1.23). Catalysed by orotidine-5'-phosphate decarboxylase: VPBB_1862.

[Glyoxylate cycle (module M00012, complete in this genome)]
1) Acetyl-CoA + Oxaloacetate <=> Citrate. Reaction R00351 (VPBB_0799, VPBB_1507), as in step 1 of module M00009.
2) Citrate <=> cis-Aconitate. Reaction R01325 (VPBB_2321), as in step 2 of module M00009.
3) cis-Aconitate <=> Isocitrate. Reaction R01900 (VPBB_2321), as in step 2 of module M00009.
4) Isocitrate <=> Glyoxylate. Isocitrate <=> Succinate + Glyoxylate (R00479, EC 4.1.3.1). Catalysed by isocitrate/methylisocitrate lyase: VPBB_0557.
5) Acetyl-CoA + Glyoxylate <=> (S)-Malate. (S)-Malate + CoA <=> Acetyl-CoA + H2O + Glyoxylate (R00472, EC 2.3.3.9). Catalysed by malate synthase: VPBB_0556.
6) (S)-Malate <=> Oxaloacetate. Reaction R00342 (VPBB_0334), as in step 10 of module M00009.

[Ornithine biosynthesis, glutamate => ornithine (module M00028, complete in this genome)]
1) L-Glutamate <=> N-Acetyl-L-glutamate. Acetyl-CoA + L-Glutamate <=> CoA + N-Acetyl-L-glutamate (R00259, EC 2.3.1.1). Catalysed by argininosuccinate lyase / amino-acid N-acetyltransferase: VPBB_2613; amino-acid N-acetyltransferase: VPBB_2200.
2) N-Acetyl-L-glutamate <=> N-Acetyl-L-glutamate 5-phosphate. ATP + N-Acetyl-L-glutamate <=> ADP + N-Acetyl-L-glutamate 5-phosphate (R02649, EC 2.7.2.8). Catalysed by acetylglutamate kinase: VPBB_2615.
3) N-Acetyl-L-glutamate 5-phosphate <=> N-Acetyl-L-glutamate 5-semialdehyde. N-Acetyl-L-glutamate 5-semialdehyde + Orthophosphate + NADP+ <=> N-Acetyl-L-glutamate 5-phosphate + NADPH + H+ (R03443, EC 1.2.1.38). Catalysed by N-acetyl-gamma-glutamyl-phosphate reductase: VPBB_2616.
4) N-Acetyl-L-glutamate 5-semialdehyde <=> N-Acetylornithine. N-Acetylornithine + 2-Oxoglutarate <=> N-Acetyl-L-glutamate 5-semialdehyde + L-Glutamate (R02283, EC 2.6.1.11). Catalysed by acetylornithine/N-succinyldiaminopimelate aminotransferase: VPBB_2651.
5) N-Acetylornithine <=> L-Ornithine. N-Acetylornithine + H2O <=> Acetate + L-Ornithine (R00669, EC 3.5.1.16). Catalysed by acetylornithine deacetylase: VPBB_2617.

[Guanine ribonucleotide biosynthesis, IMP => GDP,GTP (module M00050, complete in this genome)]
1) IMP <=> Xanthosine 5'-phosphate. IMP + NAD+ + H2O <=> Xanthosine 5'-phosphate + NADH + H+ (R01130, EC 1.1.1.205). Catalysed by IMP dehydrogenase: VPBB_0587.
2) Xanthosine 5'-phosphate <=> GMP. ATP + Xanthosine 5'-phosphate + Ammonia <=> AMP + Diphosphate + GMP (R01230, EC 6.3.5.2). Catalysed by GMP synthase (glutamine-hydrolysing): VPBB_0588. Alternatively: ATP + Xanthosine 5'-phosphate + L-Glutamine + H2O <=> AMP + Diphosphate + GMP + L-Glutamate (R01231, EC 6.3.5.2). Catalysed by GMP synthase (glutamine-hydrolysing): VPBB_0588.
3) GMP <=> GDP. ATP + GMP <=> ADP + GDP (R00332, EC 2.7.4.8). Catalysed by guanylate kinase: VPBB_0152.
4) GDP <=> GTP. ATP + GDP <=> ADP + GTP (R00330, EC 2.7.4.6). Catalysed by nucleoside-diphosphate kinase: VPBB_0576.

[Pyrimidine ribonucleotide biosynthesis, UMP => UDP/UTP,CDP/CTP (module M00052, complete in this genome)]
1) UMP <=> UDP. ATP + UMP <=> ADP + UDP (R00158, EC 2.7.4.22). Catalysed by uridylate kinase: VPBB_2132.
2) UDP <=> UTP. ATP + UDP <=> ADP + UTP (R00156, EC 2.7.4.6). Catalysed by nucleoside-diphosphate kinase: VPBB_0576.
3) UTP <=> CTP. ATP + UTP + Ammonia <=> ADP + Orthophosphate + CTP (R00571, EC 6.3.4.2). Catalysed by CTP synthase: VPBB_2386. Alternatively: ATP + UTP + L-Glutamine + H2O <=> ADP + Orthophosphate + CTP + L-Glutamate (R00573, EC 6.3.4.2). Catalysed by CTP synthase: VPBB_2386.
4) CTP <=> CDP. ATP + CDP <=> ADP + CTP (R00570, EC 2.7.4.6). Catalysed by nucleoside-diphosphate kinase: VPBB_0576.

[Ectoine biosynthesis, aspartate => ectoine (module M00033, complete in this genome)]
1) L-Aspartate <=> 4-Phospho-L-aspartate. Reaction R00480 (VPBB_1578, VPBB_2371, VPBB_2536, VPBB_0472, VPBB_2621), as in step 1 of module M00016.
2) 4-Phospho-L-aspartate <=> L-Aspartate 4-semialdehyde. Reaction R02291 (VPBB_1959, VPBB_2011), as in step 2 of module M00016.
3) L-Aspartate 4-semialdehyde <=> L-2,4-Diaminobutanoate. L-Glutamate + L-Aspartate 4-semialdehyde <=> 2-Oxoglutarate + L-2,4-Diaminobutanoate (R06977, EC 2.6.1.76). Catalysed by diaminobutyrate-2-oxoglutarate transaminase: VPBB_1580, VPBB_1784.
4) L-2,4-Diaminobutanoate <=> N(gamma)-Acetyldiaminobutyrate. L-2,4-Diaminobutanoate + Acetyl-CoA <=> N(gamma)-Acetyldiaminobutyrate + CoA (R06978, EC 2.3.1.178). Catalysed by L-2,4-diaminobutyric acid acetyltransferase: VPBB_1581.
5) N(gamma)-Acetyldiaminobutyrate <=> Ectoine. N(gamma)-Acetyldiaminobutyrate <=> H2O + Ectoine (R06979, EC 4.2.1.108). Catalysed by L-ectoine synthase: VPBB_1579.

[ADP-LDmanHep biosynthesis, sedoheptulose-7P => ADP-LDmanHep (module M00064, complete in this genome)]
1) Sedoheptulose 7-phosphate <=> D-glycero-beta-D-manno-Heptose 7-phosphate (R05645, EC 5.3.1.28). Catalysed by D-sedoheptulose 7-phosphate isomerase: VPBB_2104.
2) D-glycero-beta-D-manno-Heptose 7-phosphate <=> D-glycero-beta-D-manno-Heptose 1,7-bisphosphate. ATP + D-glycero-beta-D-manno-Heptose 7-phosphate <=> ADP + D-glycero-beta-D-manno-Heptose 1,7-bisphosphate (R05646, EC 2.7.1.167). Catalysed by D-beta-D-heptose 7-phosphate kinase / D-beta-D-heptose 1-phosphate adenosyltransferase: VPBB_0407.
3) D-glycero-beta-D-manno-Heptose 1,7-bisphosphate <=> D-glycero-beta-D-manno-Heptose 1-phosphate. D-glycero-beta-D-manno-Heptose 1,7-bisphosphate + H2O <=> D-glycero-beta-D-manno-Heptose 1-phosphate + Orthophosphate (R05647, EC 3.1.3.82). Catalysed by D-glycero-D-manno-heptose 1,7-bisphosphate phosphatase: VPBB_0679.
4) D-glycero-beta-D-manno-Heptose 1-phosphate <=> ADP-D-glycero-beta-D-manno-heptose. ATP + D-glycero-beta-D-manno-Heptose 1-phosphate <=> Diphosphate + ADP-D-glycero-beta-D-manno-heptose (R05644, EC 2.7.7.70). Catalysed by D-beta-D-heptose 7-phosphate kinase / D-beta-D-heptose 1-phosphate adenosyltransferase: VPBB_0407.
5) ADP-D-glycero-beta-D-manno-heptose <=> ADP-L-glycero-beta-D-manno-heptose (R05176, EC 5.1.3.20). Catalysed by ADP-L-glycero-D-manno-heptose 6-epimerase: VPBB_0222.

[Tyrosine degradation, tyrosine => homogentisate (module M00044, complete in this genome)]
1) L-Tyrosine <=> 3-(4-Hydroxyphenyl)pyruvate. L-Tyrosine + 2-Oxoglutarate <=> 3-(4-Hydroxyphenyl)pyruvate + L-Glutamate (R00734, EC 2.6.1.1, 2.6.1.57, 2.6.1.9). Catalysed by aspartate aminotransferase: VPBB_A0858; histidinol-phosphate aminotransferase: VPBB_1066; aromatic-amino-acid transaminase: VPBB_1741.
2) 3-(4-Hydroxyphenyl)pyruvate <=> Homogentisate. 3-(4-Hydroxyphenyl)pyruvate + Oxygen <=> Homogentisate + CO2 (R02521, EC 1.13.11.27). Catalysed by 4-hydroxyphenylpyruvate dioxygenase: VPBB_1271.
3) Homogentisate <=> 4-Maleylacetoacetate. Homogentisate + Oxygen <=> 4-Maleylacetoacetate (R02519, EC 1.13.11.5). Catalysed by homogentisate 1,2-dioxygenase: VPBB_1272.
4) 4-Maleylacetoacetate <=> 4-Fumarylacetoacetate (R03181, EC 5.2.1.2). Catalysed by maleylacetoacetate isomerase: VPBB_1274.
5) 4-Fumarylacetoacetate <=> Acetoacetate + Fumarate. Acetoacetate + Fumarate <=> 4-Fumarylacetoacetate + H2O (R01364, EC 3.7.1.2). Catalysed by fumarylacetoacetate (FAA) hydrolase: VPBB_1273.

[NAD biosynthesis, aspartate => quinolinate => NAD (module M00115, complete in this genome)]
1) L-Aspartate <=> Iminoaspartate. L-Aspartate + Oxygen <=> Iminoaspartate + Hydrogen peroxide (R00481, EC 1.4.3.16). Catalysed by L-aspartate oxidase: VPBB_2402.
2) Iminoaspartate <=> Quinolinate. Quinolinate + 2 H2O + Orthophosphate <=> Iminoaspartate + Glycerone phosphate (R04292, EC 2.5.1.72). Catalysed by quinolinate synthase: VPBB_1010.
3) Quinolinate <=> Nicotinate D-ribonucleotide. Nicotinate D-ribonucleotide + Diphosphate + CO2 <=> Quinolinate + 5-Phospho-alpha-D-ribose 1-diphosphate (R03348, EC 2.4.2.19). Catalysed by nicotinate-nucleotide pyrophosphorylase (carboxylating): VPBB_2344.
4) Nicotinate D-ribonucleotide <=> Deamino-NAD+. ATP + Nicotinate D-ribonucleotide <=> Diphosphate + Deamino-NAD+ (R03005, EC 2.7.7.18). Catalysed by nicotinate-nucleotide adenylyltransferase: VPBB_A0382.
5) Deamino-NAD+ <=> NAD+. ATP + Deamino-NAD+ + Ammonia <=> AMP + Diphosphate + NAD+ (R00189, EC 6.3.1.5). Catalysed by NAD+ synthase: VPBB_A0381.

[Coenzyme A biosynthesis, pantothenate => CoA (module M00120, complete in this genome)]
1) Pantothenate <=> D-4'-Phosphopantothenate. ATP + Pantothenate <=> ADP + D-4'-Phosphopantothenate (R03018, EC 2.7.1.33). Catalysed by type I pantothenate kinase: VPBB_2768.
2) D-4'-Phosphopantothenate <=> (R)-4'-Phosphopantothenoyl-L-cysteine. CTP + D-4'-Phosphopantothenate + L-Cysteine <=> CMP + Diphosphate + (R)-4'-Phosphopantothenoyl-L-cysteine (R04231, EC 6.3.2.5). Catalysed by phosphopantothenoylcysteine decarboxylase / phosphopantothenate---cysteine ligase: VPBB_0189.
3) (R)-4'-Phosphopantothenoyl-L-cysteine <=> Pantetheine 4'-phosphate. (R)-4'-Phosphopantothenoyl-L-cysteine <=> Pantetheine 4'-phosphate + CO2 (R03269, EC 4.1.1.36). Catalysed by phosphopantothenoylcysteine decarboxylase / phosphopantothenate---cysteine ligase: VPBB_0189.
4) Pantetheine 4'-phosphate <=> Dephospho-CoA. ATP + Pantetheine 4'-phosphate <=> Diphosphate + Dephospho-CoA (R03035, EC 2.7.7.3). Catalysed by pantetheine-phosphate adenylyltransferase: VPBB_0197.
5) Dephospho-CoA <=> CoA. ATP + Dephospho-CoA <=> ADP + CoA (R00130, EC 2.7.1.24). Catalysed by dephospho-CoA kinase: VPBB_2349.

[Biotin biosynthesis, pimeloyl-ACP/CoA => biotin (module M00123, complete in this genome)]
1) Pimeloyl-[acyl-carrier protein] <=> 8-Amino-7-oxononanoate. Pimeloyl-[acyl-carrier protein] + L-Alanine <=> 8-Amino-7-oxononanoate + Acyl-carrier protein + CO2 (R10124, EC 2.3.1.47). Catalysed by 8-amino-7-oxononanoate synthase: VPBB_1042.
2) New starting compound: Pimeloyl-CoA <=> 8-Amino-7-oxononanoate. Pimeloyl-CoA + L-Alanine <=> 8-Amino-7-oxononanoate + CoA + CO2 (R03210, EC 2.3.1.47). Catalysed by 8-amino-7-oxononanoate synthase: VPBB_1042.
3) 8-Amino-7-oxononanoate <=> 7,8-Diaminononanoate. S-Adenosyl-L-methionine + 8-Amino-7-oxononanoate <=> S-Adenosyl-4-methylthio-2-oxobutanoate + 7,8-Diaminononanoate (R03231, EC 2.6.1.62). Catalysed by adenosylmethionine---8-amino-7-oxononanoate aminotransferase: VPBB_1040.
4) 7,8-Diaminononanoate <=> Dethiobiotin. ATP + 7,8-Diaminononanoate + CO2 <=> ADP + Orthophosphate + Dethiobiotin (R03182, EC 6.3.3.3). Catalysed by dethiobiotin synthetase: VPBB_1044.
5) Dethiobiotin <=> Biotin. Dethiobiotin + Sulfur donor + 2 S-Adenosyl-L-methionine + 2 e- + 2 H+ <=> Biotin + 2 L-Methionine + 2 5'-Deoxyadenosine (R01078, EC 2.8.1.6). Catalysed by biotin synthase: VPBB_1041.

[Molybdenum cofactor biosynthesis, GTP => molybdenum cofactor (module M00880, complete in this genome)]
1) GTP <=> (8S)-3',8-Cyclo-7,8-dihydroguanosine 5'-triphosphate. GTP + S-Adenosyl-L-methionine + Reduced acceptor <=> (8S)-3',8-Cyclo-7,8-dihydroguanosine 5'-triphosphate + 5'-Deoxyadenosine + L-Methionine + Acceptor (R09394, EC 4.1.99.22). Catalysed by GTP 3',8-cyclase: VPBB_1933.
2) (8S)-3',8-Cyclo-7,8-dihydroguanosine 5'-triphosphate <=> Precursor Z. (8S)-3',8-Cyclo-7,8-dihydroguanosine 5'-triphosphate + H2O <=> Precursor Z + Diphosphate (R11372, EC 4.6.1.17). Catalysed by cyclic pyranopterin monophosphate synthase: VPBB_1930.
3) Precursor Z <=> Molybdopterin. Precursor Z + 2 Thiocarboxy-[sulfur-carrier protein] <=> Molybdopterin + 2 Sulfur-carrier protein (R09395, EC 2.8.1.12). Catalysed by molybdopterin synthase catalytic subunit: VPBB_1928.
4) Molybdopterin <=> Adenylated molybdopterin. ATP + Molybdopterin <=> Diphosphate + Adenylated molybdopterin (R09726, EC 2.7.7.75). Catalysed by molybdopterin adenylyltransferase: VPBB_1932.
5) Adenylated molybdopterin <=> Molybdoenzyme molybdenum cofactor. Adenylated molybdopterin + Molybdate <=> Molybdoenzyme molybdenum cofactor + AMP + H2O (R09735, EC 2.10.1.1). Catalysed by molybdopterin molybdotransferase: VPBB_1404, VPBB_A1070.

[Adenine ribonucleotide biosynthesis, IMP => ADP,ATP (module M00049, complete in this genome)]
1) IMP <=> N6-(1,2-Dicarboxyethyl)-AMP. GTP + IMP + L-Aspartate <=> GDP + Orthophosphate + N6-(1,2-Dicarboxyethyl)-AMP (R01135, EC 6.3.4.4). Catalysed by adenylosuccinate synthase: VPBB_2662, VPBB_A0346.
2) N6-(1,2-Dicarboxyethyl)-AMP <=> AMP. N6-(1,2-Dicarboxyethyl)-AMP <=> Fumarate + AMP (R01083, EC 4.3.2.2). Catalysed by adenylosuccinate lyase: VPBB_1055.
3) AMP <=> ADP. ATP + AMP <=> 2 ADP (R00127, EC 2.7.4.3). Catalysed by adenylate kinase: VPBB_0780.
4) ADP <=> ATP. ATP + NDP <=> ADP + Nucleoside triphosphate (R00331, EC 2.7.4.6). Catalysed by nucleoside-diphosphate kinase: VPBB_0576.

[C1-unit interconversion, prokaryotes (module M00140, complete in this genome)]
1) Tetrahydrofolate <=> 5,10-Methylenetetrahydrofolate. 5,10-Methylenetetrahydrofolate + Glycine + H2O <=> Tetrahydrofolate + L-Serine (R00945, EC 2.1.2.1). Catalysed by glycine hydroxymethyltransferase: VPBB_0686, VPBB_A0750.
2) 5,10-Methylenetetrahydrofolate <=> 5,10-Methenyltetrahydrofolate. 5,10-Methylenetetrahydrofolate + NADP+ <=> 5,10-Methenyltetrahydrofolate + NADPH (R01220, EC 1.5.1.5). Catalysed by methylenetetrahydrofolate dehydrogenase (NADP+) / methenyltetrahydrofolate cyclohydrolase: VPBB_0833.
3) 5,10-Methenyltetrahydrofolate <=> 10-Formyltetrahydrofolate. 5,10-Methenyltetrahydrofolate + H2O <=> 10-Formyltetrahydrofolate + H+ (R01655, EC 3.5.4.9). Catalysed by methylenetetrahydrofolate dehydrogenase (NADP+) / methenyltetrahydrofolate cyclohydrolase: VPBB_0833.
4) 10-Formyltetrahydrofolate <=> Tetrahydrofolate. Tetrahydrofolate + Formate + ATP <=> ADP + Orthophosphate + 10-Formyltetrahydrofolate (R00943, EC 6.3.4.3). Catalysed by formate--tetrahydrofolate ligase: VPBB_A0780.

[Histidine degradation, histidine => N-formiminoglutamate => glutamate (module M00045, complete in this genome)]
1) L-Histidine <=> Urocanate. L-Histidine <=> Urocanate + Ammonia (R01168, EC 4.3.1.3). Catalysed by histidine ammonia-lyase: VPBB_0848, VPBB_1197.
2) Urocanate <=> 4-Imidazolone-5-propanoate. 4-Imidazolone-5-propanoate <=> Urocanate + H2O (R02914, EC 4.2.1.49). Catalysed by urocanate hydratase: VPBB_1198.
3) 4-Imidazolone-5-propanoate <=> N-Formimino-L-glutamate. 4-Imidazolone-5-propanoate + H2O <=> N-Formimino-L-glutamate (R02288, EC 3.5.2.7). Catalysed by imidazolonepropionase: VPBB_1200.
4) N-Formimino-L-glutamate <=> N-Formyl-L-glutamate. Reaction R02286. No gene is listed for this step.
5) N-Formyl-L-glutamate <=> L-Glutamate. Reaction R00525. No gene is listed for this step.
- Alternative to steps 4-5: N-Formimino-L-glutamate <=> L-Glutamate. N-Formimino-L-glutamate + H2O <=> L-Glutamate + Formamide (R02285, EC 3.5.3.8). Catalysed by formiminoglutamase: VPBB_1199.

[Entner-Doudoroff pathway, glucose-6P => glyceraldehyde-3P + pyruvate (module M00008, complete in this genome)]
1) beta-D-Glucose 6-phosphate <=> D-Glucono-1,5-lactone 6-phosphate. Reaction R02736 (VPBB_1570), as in step 1 of module M00004.
2) D-Glucono-1,5-lactone 6-phosphate <=> 6-Phospho-D-gluconate. Reaction R02035 (VPBB_1569), as in step 2 of module M00004.
3) 6-Phospho-D-gluconate <=> 2-Dehydro-3-deoxy-6-phospho-D-gluconate. 6-Phospho-D-gluconate <=> 2-Dehydro-3-deoxy-6-phospho-D-gluconate + H2O (R02036, EC 4.2.1.12). Catalysed by phosphogluconate dehydratase: VPBB_0057.
4) 2-Dehydro-3-deoxy-6-phospho-D-gluconate <=> D-Glyceraldehyde 3-phosphate + Pyruvate (R05605, EC 4.1.2.14). Catalysed by 2-dehydro-3-deoxyphosphogluconate aldolase / (4S)-4-hydroxy-2-oxoglutarate aldolase: VPBB_0060, VPBB_A0076.

[Assimilatory sulfate reduction, sulfate => H2S (module M00176, complete in this genome)]
1) Sulfate <=> Adenylyl sulfate. ATP + Sulfate <=> Diphosphate + Adenylyl sulfate (R00529, EC 2.7.7.4). Catalysed by sulfate adenylyltransferase subunit 1: VPBB_0306; sulfate adenylyltransferase subunit 2: VPBB_0305.
2) Adenylyl sulfate <=> 3'-Phosphoadenylyl sulfate. ATP + Adenylyl sulfate <=> ADP + 3'-Phosphoadenylyl sulfate (R00509, EC 2.7.1.25). Catalysed by adenylylsulfate kinase: VPBB_0308.
3) 3'-Phosphoadenylyl sulfate <=> Sulfite. Thioredoxin + 3'-Phosphoadenylyl sulfate <=> Thioredoxin disulfide + Sulfite + Adenosine 3',5'-bisphosphate (R02021, EC 1.8.4.8). Catalysed by phosphoadenosine phosphosulfate reductase: VPBB_2539.
4) Sulfite <=> Hydrogen sulfide. Hydrogen sulfide + 3 NADP+ + 3 H2O <=> Sulfite + 3 NADPH + 3 H+ (R00858, EC 1.8.1.2). Catalysed by sulfite reductase (NADPH) flavoprotein alpha-component: VPBB_2541; sulfite reductase (NADPH) hemoprotein beta-component: VPBB_2540.

[Glycine cleavage system (module M00621, complete in this genome)]
1) Glycine + Lipoylprotein <=> [Protein]-S8-aminomethyldihydrolipoyllysine + CO2 (R03425, EC 1.4.4.2). Catalysed by glycine cleavage system P protein (glycine dehydrogenase): VPBB_A0748.
2) [Protein]-S8-aminomethyldihydrolipoyllysine + Tetrahydrofolate <=> Dihydrolipoylprotein + 5,10-Methylenetetrahydrofolate + Ammonia (R04125, EC 2.1.2.10). Catalysed by glycine cleavage system T protein (aminomethyltransferase): VPBB_A0752.
3) Dihydrolipoylprotein <=> Lipoylprotein. Dihydrolipoylprotein + NAD+ <=> Lipoylprotein + NADH + H+ (R03815, EC 1.8.1.4). Catalysed by dihydrolipoyl dehydrogenase: VPBB_2339.
4) From the substrate of step 2: Glycine + Tetrahydrofolate <=> Ammonia + 5,10-Methylenetetrahydrofolate. Glycine + Tetrahydrofolate + NAD+ <=> 5,10-Methylenetetrahydrofolate + Ammonia + CO2 + NADH + H+ (R01221, EC 1.4.1.27). Catalysed by glycine cleavage system P protein (glycine dehydrogenase): VPBB_A0748; dihydrolipoyl dehydrogenase: VPBB_2339; glycine cleavage system T protein (aminomethyltransferase): VPBB_A0752; glycine cleavage system H protein: VPBB_A0749.

[Galactose degradation, Leloir pathway, galactose => alpha-D-glucose-1P (module M00632, complete in this genome)]
1) D-Galactose <=> alpha-D-Galactose (R10619, EC 5.1.3.3). Catalysed by aldose 1-epimerase: VPBB_2226.
2) alpha-D-Galactose <=> alpha-D-Galactose 1-phosphate. ATP + alpha-D-Galactose <=> ADP + alpha-D-Galactose 1-phosphate (R01092, EC 2.7.1.6). Catalysed by galactokinase: VPBB_2227.
3) alpha-D-Galactose 1-phosphate + UDP-glucose <=> UDP-alpha-D-galactose + D-Glucose 1-phosphate. UDP-glucose + alpha-D-Galactose 1-phosphate <=> D-Glucose 1-phosphate + UDP-alpha-D-galactose (R00955, EC 2.7.7.12). Catalysed by UDPglucose--hexose-1-phosphate uridylyltransferase: VPBB_2228.
